AGORA2 Bacillus cereus BAG3O 1: Miscellaneous
Organism: Bacillus cereus BAG3O 1
20 reactions and 48 genes.

reaction | equation | compartment | EC | gene rule | PMID
AAMNAOR: alpha-amino acid:NADP+ oxidoreductase (deaminating) | alpha-Amino acid + Water + Nicotinamide adenine dinucleotide phosphate ⇌ 2-Oxocarboxylate + Nicotinamide adenine dinucleotide phosphate - reduced + Ammonium | cytosol | - | KQ1_RS20860 or WP_016086354.1 | -
LAAOR: L-amino-aicd:NAD+ oxidoreductase (deaminating) | Water + L-2-Amino acid + Nicotinamide adenine dinucleotide ⇌ 2-Oxocarboxylate + Nicotinamide adenine dinucleotide - reduced + Ammonium | cytosol | - | WP_016086354.1 or KQ1_RS20860 | -
OACL: 2-Oxo-acid carboxy-lyase | 2-Oxocarboxylate + proton ⇌ Aldehyde + Carbon dioxide | cytosol | - | KQ1_RS12040 | -
POHNADOR: primary_alcohol:NAD+ oxidoreductase | Primary alcohol + Nicotinamide adenine dinucleotide ⇌ Aldehyde + proton + Nicotinamide adenine dinucleotide - reduced | cytosol | - | WP_033659680.1 or WP_016133676.1 or KQ1_RS12805 or KQ1_RS11035 or KQ1_RS21860 or WP_016087690.1 | -
PYRAT: D-Amino acid:pyruvate aminotransferase | D-Amino acid + proton + Pyruvate ⇌ 2-Oxocarboxylate + D-alanine | cytosol | - | WP_050582735.1 or WP_016088052.1 | -
AAPAT: ADP:alpha-D-aldose-1-phosphate adenylyltransferase | ADP + beta-L-Aldose 1-phosphate ⇌ ADP-aldose + hydrogenphosphate | cytosol | - | WP_016133980.1 | -
AMDH: Amide hydrolase | Amide + Water ⇌ R total + Ammonium | cytosol | - | (KQ1_RS11170 or KQ1_RS02170) or (WP_016134477.1 or KQ1_RS18720 or WP_016135222.1) or (WP_016134994.1 or WP_016134824.1 or KQ1_RS13310 or KQ1_RS16280 or KQ1_RS14875 or WP_016134665.1) | -
CSDPGS: cyclic 2,3-diphosphoglycerate synthase | 2,3-bisphosphonato-D-glycerate(5-) + ATP + proton ⇌ ADP + Cyclic 2,3-bisphospho-D-glycerate + hydrogenphosphate | cytosol | - | KQ1_RS00400 or WP_002159614.1 | -
GLYALDPP: D-Glyceraldehyde 3-phosphate phosphatase | L-arginine + Glyceraldehyde 3-phosphate ⇌ proton + L-N2-(2-Carboxyethyl)arginine + hydrogenphosphate | cytosol | - | KQ1_RS28425 or WP_016085493.1 or WP_000413265.1 or KQ1_RS28665 | -
H2CO3D: Carboxylic Acid Dissociation | Carbon dioxide + Water ⇌ proton + Bicarbonate | cytosol | 4.2.1.1 | WP_016087264.1 or KQ1_RS15195 or WP_000838167.1 or KQ1_RS24040 | -
HMR_9492: Peptidylproline Cis-Trans-Isomerase | Peptidylproline-(Omega=0) ⇌ Peptidylproline-(Omega=180) | cytosol | 5.2.1.8 | WP_000710056.1 | -
HMR_9495: Histone Acetyltransferase | Histone-N6-Acetyl-L-Lysine + Coenzyme A ⇌ Histone-L-Lysine + Acetyl-CoA | cytosol | 2.3.1.48 | WP_016088062.1 or WP_016089620.1 | -
HMR_9520: S-Adenosyl-L-Methionine:tRNA Guanine N7-Methyltransferase; | tRNA-Containing-N7-Methylguanine + S-Adenosyl-L-homocysteine + proton ⇌ tRNA-Guanine + S-Adenosyl-L-methionine | cytosol | 2.1.1.33 | WP_016133771.1 or WP_016135853.1 | -
OHNADOR: alcohol:NAD+ oxidoreductase | 2-Hydroxymethylnaphthalene + Nicotinamide adenine dinucleotide ⇌ 2-Naphthaldehyde + proton + Nicotinamide adenine dinucleotide - reduced | cytosol | - | KQ1_RS21860 or WP_016087690.1 or KQ1_RS11035 or KQ1_RS12805 or WP_033659680.1 or WP_016133676.1 | -
OHOR: alcohol:NAD+ oxidoreductase | 1-Hydroxymethylnaphthalene + Nicotinamide adenine dinucleotide ⇌ 1-Naphthaldehyde + proton + Nicotinamide adenine dinucleotide - reduced | cytosol | - | WP_033659680.1 or WP_016133676.1 or KQ1_RS11035 or KQ1_RS12805 or KQ1_RS21860 or WP_016087690.1 | -
PPH: [Acetyl-CoA carboxylase] phosphate phosphohydrolase | [Acetyl-CoA carboxylase] phosphate + Water ⇌ [Acetyl-CoA carboxylase] + proton + hydrogenphosphate | cytosol | - | WP_016135013.1 or WP_016089459.1 | -
PRDX: Peroxidase (Multiple Substrates) | Hydrogen peroxide + methanol → formaldehyde + 2 Water | cytosol | 1.11.1.21, 1.11.1.6, 1.11.1.7 | WP_016088914.1 or KQ1_RS14655 or WP_016134789.1 or KQ1_RS23930 or KQ1_RS05605 | -
SOHOR: Secondary_alcohol:NAD+ oxidoreductase | Secondary alcohol + Nicotinamide adenine dinucleotide ⇌ proton + Ketone + Nicotinamide adenine dinucleotide - reduced | cytosol | - | WP_016087690.1 or KQ1_RS21860 or KQ1_RS11035 or KQ1_RS12805 or WP_033659680.1 or WP_016133676.1 | -
r0610: CTP:D-Tagatose 6-Phosphate 1-Phosphotransferase | D-tagatofuranose 6-phosphate(2-) + CTP ⇌ D-tagatofuranose 1,6-bisphosphate(4-) + CDP + proton | cytosol | - | WP_016085325.1 or KQ1_RS00050 or KQ1_RS00045 | -
r0611: ITP:D-Tagatose 6-Phosphate 1-Phosphotransferase | D-tagatofuranose 6-phosphate(2-) + ITP(3-) ⇌ D-tagatofuranose 1,6-bisphosphate(4-) + proton + IDP(3-) | cytosol | - | KQ1_RS00050 or WP_016085325.1 or KQ1_RS00045 | -